KBase model GCF_000020905.1: Reactions with no subsystem
Organism: Desulfurococcus amylolyticus 1221n
163 reactions and 49 genes.

reaction | equation | compartment | EC | gene rule | PMID
rxn13783_c0: DNA replication | -> DNA replication | cytosol | - | dnaG and DKAM_RS04970 and DKAM_RS04350 | -
bio1_biomass: GramPositiveBiomass auto biomass | 41.2914 ATP + 0.00793966 NAD + 0.00793966 NADP + 0.00793966 CoA + 0.00793966 FAD + 0.00793966 Pyridoxal phosphate + 0.00793966 S-Adenosyl-L-methionine + 0.261005 L-Glutamate + 0.00793966 Heme + 0.00793966 Mn2+ + 0.409331 Glycine + 0.00793966 Zn2+ + 0.267561 L-Alanine + 0.0424026 GTP + 0.323695 L-Lysine + 0.148326 L-Aspartate + 0.00793966 GSH + 0.00793966 Sulfate + 0.193398 L-Arginine + 0.0261242 CTP + 0.261005 L-Glutamine + 0.216753 L-Serine + 0.00793966 TPP + 0.00793966 Cu2+ + 0.113498 L-Methionine + 0.0282247 UTP + 0.00793966 Ca2+ + 0.0544956 L-Tryptophan + 0.176189 L-Phenylalanine + 41.257 H+ + 0.11104 L-Tyrosine + 0.056954 L-Cysteine + 0.00793966 Tetrahydrofolate + 0.00793966 Cl- + 0.34746 L-Leucine + 0.0147005 dATP + 0.00793966 Putrescine + 0.0819482 L-Histidine + 0.161028 L-Proline + 0.148326 L-Asparagine + 0.00793966 Co2+ + 0.307716 L-Valine + 0.186842 L-Threonine + 0.00793966 Calomide + 0.00793966 10-Formyltetrahydrofolate + 0.00793966 K+ + 0.00793966 Riboflavin + 0.0121742 dGTP + 0.00793966 Mg + 0.00793966 Spermidine + 0.270429 L-Isoleucine + 0.00793966 5-Methyltetrahydrofolate + 0.0121742 dCTP + 0.0147005 TTP + 0.00793966 Siroheme + 0.00180606 Bactoprenyl diphosphate + 0.00793966 Fe2+ + 0.00793966 fe3 + 0.00180606 tcam + 0.00793966 ACP + 0.00793966 2-Demethylmenaquinone 8 + 0.00793966 Menaquinone 8 + 0.00858713 phosphatidylethanolamine dioctadecanoyl + 0.00858713 Phosphatidylglycerol dioctadecanoyl + 0.00793966 Ubiquinone-8 + 0.00180606 Peptidoglycan polymer (n subunits) + 0.00180606 glycerol teichoic acid (n=45), linked, unsubstituted + 0.00180606 glycerol teichoic acid (n=45), linked, D-ala substituted + 0.00180606 glycerol teichoic acid (n=45), linked, glucose substituted + 0.00858713 Diisoheptadecanoylphosphatidylethanolamine + 0.00858713 Dianteisoheptadecanoylphosphatidylethanolamine + 0.00858713 Diisoheptadecanoylphosphatidylglycerol + 0.00858713 Dianteisoheptadecanoylphosphatidylglycerol + 0.00180606 Stearoyllipoteichoic acid (n=24), linked, unsubstituted + 0.00180606 Isoheptadecanoyllipoteichoic acid (n=24), linked, unsubstituted + 0.00180606 Anteisoheptadecanoyllipoteichoic acid (n=24), linked, unsubstituted + 0.00180606 Stearoyllipoteichoic acid (n=24), linked, glucose substituted + 0.00180606 Isoheptadecanoyllipoteichoic acid (n=24), linked, glucose substituted + 0.00180606 Anteisoheptadecanoyllipoteichoic acid (n=24), linked, glucose substituted + 0.00180606 Stearoyllipoteichoic acid (n=24), linked, N-acetyl-D-glucosamine + 0.00180606 Isoheptadecanoyllipoteichoic acid (n=24), linked, N-acetyl-D-glucosamine + 0.00180606 Anteisoheptadecanoyllipoteichoic acid (n=24), linked, N-acetyl-D-glucosamine + 0.00180606 Stearoyllipoteichoic acid (n=24), linked, D-alanine substituted + 0.00180606 Isoheptadecanoyllipoteichoic acid (n=24), linked, D-alanine substituted + 0.00180606 Anteisoheptadecanoyllipoteichoic acid (n=24), linked, D-alanine substituted + 0.00858713 Stearoylcardiolipin (B. subtilis) + 0.00858713 Isoheptadecanoylcardiolipin (B. subtilis) + 0.00858713 Anteisoheptadecanoylcardiolipin (B. subtilis) + Protein biosynthesis + DNA replication + RNA transcription -> 45.354 H2O + 41.257 ADP + 41.2491 Phosphate + 0.184896 PPi + 0.00793966 Dimethylbenzimidazole + 0.00793966 Cobinamide + Biomass + 0.00793966 apo-ACP + 0.00722423 Peptidoglycan polymer (n-1 subunits) | cytosol | - | - | -
rxn10199_c0: Peptidoglycan subunit synthesis | Undecaprenyl-diphospho-N-acetylmuramoyl--N-acetylglucosamine-L-ala-D-glu-meso-2-6-diaminopimeloyl-D-ala-D-ala + Peptidoglycan polymer (n-1 subunits) -> Bactoprenyl diphosphate + Peptidoglycan polymer (n subunits) | cytosol | - | - | -
rxn10194_c0: Teichoic acid (unsubstituted) export | Prenol-45n teichoic acid + Peptidoglycan polymer (n-1 subunits) -> H+ + Undecaprenylphosphate + glycerol teichoic acid (n=45), linked, unsubstituted | cytosol | 3.6.3.40 | - | -
rxn10195_c0: Teichoic acid (glucose substituted) export | Prenol-45n teichoic acid-glucose substituted + Peptidoglycan polymer (n-1 subunits) -> H+ + Undecaprenylphosphate + glycerol teichoic acid (n=45), linked, glucose substituted | cytosol | 3.6.3.40 | - | -
rxn10196_c0: Teichoic acid (D-alanine substituted) export | Prenol-45n teichoic acid-alanine substituted + Peptidoglycan polymer (n-1 subunits) -> H+ + Undecaprenylphosphate + glycerol teichoic acid (n=45), linked, D-ala substituted | cytosol | 3.6.3.40 | - | -
rxn12637_c0: aminopeptidase | H2O + gly-asp-L <-> Glycine + L-Aspartate | cytosol | 3.4.13.18 | map or DKAM_RS04330 or DKAM_RS02600 or DKAM_RS02600 | -
rxn12846_c0: Gly-Phe aminopeptidase | H2O + Gly-Phe <-> Glycine + L-Phenylalanine | cytosol | 3.4.11.2 | map or DKAM_RS04330 or DKAM_RS02600 or DKAM_RS02600 | -
rxn12641_c0: aminopeptidase | H2O + L-alanylglycine <-> Glycine + L-Alanine | cytosol | 3.4.13.18 | map or DKAM_RS04330 or DKAM_RS02600 or DKAM_RS02600 | -
rxn12847_c0: Gly-Try aminopeptidase | H2O + Gly-Tyr <-> Glycine + L-Tyrosine | cytosol | 3.4.11.2 | map or DKAM_RS04330 or DKAM_RS02600 or DKAM_RS02600 | -
rxn12646_c0: aminopeptidase | H2O + Gly-Gln <-> Glycine + L-Glutamine | cytosol | 3.4.13.18 | map or DKAM_RS04330 or DKAM_RS02600 or DKAM_RS02600 | -
rxn12844_c0: Gly-Cys aminopeptidase | H2O + Gly-Cys <-> Glycine + L-Cysteine | cytosol | 3.4.11.2 | map or DKAM_RS04330 or DKAM_RS02600 or DKAM_RS02600 | -
rxn12634_c0: methionyl aminopeptidase | H2O + gly-glu-L <-> L-Glutamate + Glycine | cytosol | - | map or DKAM_RS04330 or DKAM_RS02600 or DKAM_RS02600 | -
rxn12640_c0: methionyl aminopeptidase | H2O + ala-L-glu-L <-> L-Glutamate + L-Alanine | cytosol | - | map or DKAM_RS04330 or DKAM_RS02600 or DKAM_RS02600 | -
rxn02339_c0: 4-Hydroxy-L-glutamate:2-oxoglutarate aminotransferase | 2-Oxoglutarate + 4-Hydroxy-L-glutamate <-> L-Glutamate + 4-Hydroxy-2-oxoglutarate | cytosol | 2.6.1.23 | DKAM_RS02245 | -
rxn02792_c0: gamma-glutamyltranspeptidase family protein | L-Glutamate + H+ + L-3-Cyanoalanine -> H2O + CO2 + gamma-Glutamyl-3-aminopropiononitrile | cytosol | 2.3.2.2 | DKAM_RS00940 | -
rxn11174_c0: rxn11174 | Pyruvate + L-Glutamate -> 2-Oxoglutarate + D-Alanine | cytosol | - | - | -
rxn04675_c0: menaquinone biosynthesis protein-related | 2-Oxoglutarate + H+ + Isochorismate -> CO2 + Pyruvate + SHCHC | cytosol | 2.5.1.64, 4.1.1.71, 4.1.3.- | - | -
rxn05938_c0: pyruvate ferredoxin oxidoreductase | CO2 + Acetyl-CoA + H+ + Reducedferredoxin <-> CoA + Pyruvate + Oxidizedferredoxin | cytosol | 1.2.7.1 | (DKAM_RS05755 and DKAM_RS02760) or (DKAM_RS02745 and DKAM_RS05770) or (porA and DKAM_RS05765) or (DKAM_RS05760 and DKAM_RS02755) | -
rxn02185_c0: 2-Acetolactate pyruvate-lyase (carboxylating) | TPP + ALCTT <-> Pyruvate + 2-Hydroxyethyl-ThPP | cytosol | 2.2.1.6 | DKAM_RS05960 | -
rxn03194_c0: (S)-2-Aceto-2-hydroxybutanoate pyruvate-lyase (carboxylating) | 2-Oxobutyrate + 2-Hydroxyethyl-ThPP <-> TPP + 2-Aceto-2-hydroxybutanoate | cytosol | 2.2.1.6 | DKAM_RS05960 | -
rxn10318_c0: stearoyl-lipoteichoic acid synthesis (n=24), unlinked, D-alanine substituted | 24 ATP + 24 D-Alanine + Stearoyllipoteichoic acid (n=24), linked, unsubstituted -> 24 PPi + 24 AMP + 48 H+ + Stearoyllipoteichoic acid (n=24), linked, D-alanine substituted | cytosol | - | - | -
rxn10191_c0: D-alanine-poly(phosphoribitol) ligase | 45 ATP + 45 D-Alanine + Prenol-45n teichoic acid -> 45 PPi + 45 AMP + 90 H+ + Prenol-45n teichoic acid-alanine substituted | cytosol | 6.1.1.13 | - | -
rxn10319_c0: isoheptadecanoyl-lipoteichoic acid synthesis (n=24), unlinked, D-alanine substituted | 24 ATP + 24 D-Alanine + Isoheptadecanoyllipoteichoic acid (n=24), linked, unsubstituted -> 24 PPi + 24 AMP + 48 H+ + Isoheptadecanoyllipoteichoic acid (n=24), linked, D-alanine substituted | cytosol | - | - | -
rxn10320_c0: anteisoheptadecanoyl-lipoteichoic acid synthesis (n=24), unlinked, D-alanine substituted | 24 ATP + 24 D-Alanine + Anteisoheptadecanoyllipoteichoic acid (n=24), linked, unsubstituted -> 24 PPi + 24 AMP + 48 H+ + Anteisoheptadecanoyllipoteichoic acid (n=24), linked, D-alanine substituted | cytosol | - | - | -
rxn12644_c0: methionyl aminopeptidase | H2O + ala-L-Thr-L <-> L-Alanine + L-Threonine | cytosol | - | map or DKAM_RS04330 or DKAM_RS02600 or DKAM_RS02600 | -
rxn12639_c0: aminopeptidase | H2O + Ala-Gln <-> L-Alanine + L-Glutamine | cytosol | 3.4.13.18 | map or DKAM_RS04330 or DKAM_RS02600 or DKAM_RS02600 | -
rxn12633_c0: aminopeptidase | H2O + ala-L-asp-L <-> L-Alanine + L-Aspartate | cytosol | 3.4.13.18 | map or DKAM_RS04330 or DKAM_RS02600 or DKAM_RS02600 | -
rxn12642_c0: aminopeptidase | H2O + Ala-His <-> L-Alanine + L-Histidine | cytosol | 3.4.13.18 | map or DKAM_RS04330 or DKAM_RS02600 or DKAM_RS02600 | -
rxn12636_c0: methionyl aminopeptidase | H2O + H+ + met-L-ala-L <-> L-Alanine + L-Methionine | cytosol | - | map or DKAM_RS04330 or DKAM_RS02600 or DKAM_RS02600 | -
rxn12635_c0: aminopeptidase | H2O + Gly-Met <-> Glycine + L-Methionine | cytosol | 3.4.13.18 | map or DKAM_RS04330 or DKAM_RS02600 or DKAM_RS02600 | -
rxn12845_c0: Gly-Leu aminopeptidase | H2O + Gly-Leu <-> Glycine + L-Leucine | cytosol | 3.4.11.2 | map or DKAM_RS04330 or DKAM_RS02600 or DKAM_RS02600 | -
rxn12645_c0: methionyl aminopeptidase | H2O + gly-asn-L <-> Glycine + L-Asparagine | cytosol | - | map or DKAM_RS04330 or DKAM_RS02600 or DKAM_RS02600 | -
rxn13143_c0: Threonine dehydrogenase | NADH + Acetate + Glycine + 2 H+ -> H2O + NAD + L-Threonine | cytosol | - | - | -
rxn11258_c0: para-aminobenzoate synthetase component II | L-Glutamine + Chorismate -> Pyruvate + L-Glutamate + H+ + ABEE | cytosol | - | - | -
rxn10262_c0: isopentadecanoyl-CDPdiacylglycerol:sn-glycerol-3-phosphate 3-phosphatidyltransferase | Glycerol-3-phosphate + CDP-1,2-diisopentadecanoylglycerol <-> CMP + Diisopentadecanoylphosphatidylglycerophosphate | cytosol | 2.7.8.5 | pgsA | -
rxn05418_c0: 8-methyl-3-oxo-nonanoyl-ACP:NADP+ oxidoreductase | NADPH + H+ + 8-methyl-3-oxo-nonanoyl-ACP <-> NADP + 8-methyl-3-hydroxy-nonanoyl-ACP | cytosol | 1.1.1.0 | DKAM_RS05280 and DKAM_RS06840 | -
rxn10060_c0: NAD kinase (dTTP) | NAD + TTP <-> NADP + H+ + dTDP | cytosol | 2.7.1.23 | DKAM_RS05125 | -
rxn12638_c0: methionyl aminopeptidase | H2O + gly-pro-L -> Glycine + L-Proline | cytosol | - | map or DKAM_RS04330 or DKAM_RS02600 or DKAM_RS02600 | -
rxn05461_c0: 3-Hydroxyoctodecanoyl-ACP:NADP+ oxidoreductase | NADPH + H+ + 3-Oxooctodecanoyl-ACP <-> NADP + 3-Hydroxyoctodecanoyl-ACP | cytosol | 1.1.1.0 | DKAM_RS05280 and DKAM_RS06840 | -
rxn10263_c0: anteisopentadecanoyl-CDPdiacylglycerol:sn-glycerol-3-phosphate 3-phosphatidyltransferase | Glycerol-3-phosphate + CDP-1,2-dianteisopentadecanoylglycerol <-> CMP + Dianteisopentadecanoylphosphatidylglycerophosphate | cytosol | 2.7.8.5 | pgsA | -
rxn05229_c0: NCAIR synthetase and NCAIR mutase | ATP + H2CO3 + AIR -> ADP + Phosphate + H+ + 5'-Phosphoribosyl-4-carboxy-5-aminoimidazole | cytosol | - | purE | -
rxn05410_c0: 4-methyl-3-oxo-pentanoyl-ACP:NADP+ oxidoreductase | NADPH + H+ + 4-methyl-3-oxo-pentanoyl-ACP <-> NADP + 4-methyl-3-hydroxy-pentanoyl-ACP | cytosol | 1.1.1.0 | DKAM_RS05280 and DKAM_RS06840 | -
rxn05422_c0: 10-methyl-3-oxo-undecanoyl-ACP:NADP+ oxidoreductase | NADPH + H+ + 10-methyl-3-oxo-undecanoyl-ACP <-> NADP + 10-methyl-3-hydroxy-undecanoyl-ACP | cytosol | 1.1.1.0 | DKAM_RS05280 and DKAM_RS06840 | -
rxn09997_c0: 4-amino-5-hydroxymethyl-2-methylpyrimidine synthetase | H2O + AIR <-> 0.5 O2 + Phosphate + H+ + Glycolaldehyde + Toxopyrimidine | cytosol | - | thiC | -
rxn01072_c0: Ethanolamine:oxygen oxidoreductase (deaminating) | NH3 + H2O2 + Glycolaldehyde -> H2O + O2 + Aminoethanol | cytosol | 1.4.3.8 | - | -
rxn06673_c0: Acetyl-CoA:carbon-dioxide ligase (ADP-forming) | Acetyl-CoA + Carboxybiotin-carboxyl-carrier protein -> Malonyl-CoA + Holo-[carboxylase] | cytosol | 6.4.1.2 | DKAM_RS03150 | -
rxn13784_c0: RNA transcription | -> RNA transcription | cytosol | - | DKAM_RS05130 and DKAM_RS01550 | -
rxn10264_c0: isohexadecanoyl-CDPdiacylglycerol:sn-glycerol-3-phosphate 3-phosphatidyltransferase | Glycerol-3-phosphate + CDP-1,2-diisohexadecanoylglycerol <-> CMP + Diisohexadecanoylphosphatidylglycerophosphate | cytosol | 2.7.8.5 | pgsA | -
rxn12643_c0: aminopeptidase | H2O + Ala-Leu -> L-Alanine + L-Leucine | cytosol | 3.4.13.18 | map or DKAM_RS04330 or DKAM_RS02600 or DKAM_RS02600 | -
rxn13782_c0: Protein biosynthesis | -> Protein biosynthesis | cytosol | - | ileS and leuS and DKAM_RS06015 and pheS and cysS and alaS and DKAM_RS05915 and argS and DKAM_RS07120 and serS and aspS and metG and DKAM_RS05055 and pheT and asnS and hisS and DKAM_RS06585 and DKAM_RS00115 | -
rxn05430_c0: 14-methyl-3-oxo-pentadecanoyl-ACP:NADP+ oxidoreductase | NADPH + H+ + 14-methyl-3-oxo-pentadecanoyl-ACP <-> NADP + 14-methyl-3-hydroxy-pentadecanoyl-ACP | cytosol | 1.1.1.0 | DKAM_RS05280 and DKAM_RS06840 | -
rxn04132_c0: rxn04132 | H2O + 5-Hydroxyisourate -> CO2 + H+ + (R)-Allantoin | cytosol | - | - | -
rxn09978_c0: beta-glucosidase (methyl-alpha-D-glucoside) | H2O + alpha-Methyl-D-glucoside <-> D-Glucose + Methanol | cytosol | 3.2.1.21 | DKAM_RS01210 | -
rxn09979_c0: beta-glucosidase | H2O + beta-Methylglucoside <-> D-Glucose + Methanol | cytosol | 3.2.1.21 | DKAM_RS01210 | -
rxn12206_c0: malonate carboxy-lyase (biotin-independent/biotin-dependent) | H+ + Malonate -> CO2 + Acetate | cytosol | 4.1.1.88, 4.1.1.89 | DKAM_RS01090 | -
rxn00558_c0: D-glucose-6-phosphate aldose-ketose-isomerase | D-glucose-6-phosphate <-> D-fructose-6-phosphate | cytosol | 5.3.1.9 | DKAM_RS04815 | -
rxn05414_c0: 6-methyl-3-oxo-heptanoyl-ACP:NADP+ oxidoreductase | NADPH + H+ + 6-methyl-3-oxo-heptanoyl-ACP <-> NADP + 6-methyl-3-hydroxy-heptanoyl-ACP | cytosol | 1.1.1.0 | DKAM_RS05280 and DKAM_RS06840 | -
rxn05740_c0: 1,4-alpha-glucan-branching enzyme | Phosphate + Glycogen <-> Glucose-1-phosphate + glycogen(n-1) | cytosol | - | DKAM_RS00900 | -
rxn04133_c0: rxn04133 | H2O + 5-Hydroxyisourate -> CO2 + H+ + Allantoin | cytosol | - | - | -
rxn01748_c0: Allantoin amidohydrolase | H2O + Allantoin <-> Allantoate | cytosol | 3.5.2.5 | DKAM_RS02980 | -
rxn10261_c0: isotetradecanoyl-CDPdiacylglycerol:sn-glycerol-3-phosphate 3-phosphatidyltransferase | Glycerol-3-phosphate + CDP-1,2-diisotetradecanoylglycerol <-> CMP + Diisotetradecanoylphosphatidylglycerophosphate | cytosol | 2.7.8.5 | pgsA | -
rxn05426_c0: 12-methyl-3-oxo-tridecanoyl-ACP:NADP+ oxidoreductase | NADPH + H+ + 12-methyl-3-oxo-tridecanoyl-ACP <-> NADP + 12-methyl-3-hydroxy-tridecanoyl-ACP | cytosol | 1.1.1.0 | DKAM_RS05280 and DKAM_RS06840 | -
rxn12239_c0: 4-hydroxy-benzyl-alcohol dehydrogenase | NAD + 4-Hydroxy-benzylalcohol -> NADH + H+ + p-Hydroxybenzaldehyde | cytosol | - | - | -
rxn12224_c0: 2-octaprenyl-6-methoxyphenol hydroxylase | O2 + 2-Octaprenyl-6-methoxyphenol -> H2O + 2-Octaprenyl-6-methoxy-1,4-benzoquinone | cytosol | - | - | -
rxn09562_c0: guanylate kinase (GMP:dATP) | H+ + dATP + GMP -> GDP + dADP | cytosol | - | - | -
rxn10192_c0: CDP-glycerol:poly(glycerophosphate) glycerophosphotransferase | 45 CDPglycerol + N-Acetyl-beta-D-mannosaminyl-1,4-N-acetyl-D- glucosaminyldiphosphoundecaprenol -> 45 CMP + 45 H+ + Prenol-45n teichoic acid | cytosol | 2.7.8.12 | - | -
rxn10193_c0: Poly(glycerol-phosphate) alpha-glucosyltransferase | 45 UDP-glucose + Prenol-45n teichoic acid -> 45 UDP + Prenol-45n teichoic acid-glucose substituted | cytosol | 2.4.1.52 | - | -
rxn00050_c0: rxn00050 | 2 Hydantoin-propionate -> O2 + 2 H+ + 2 4-Imidazolone-5-propanoate | cytosol | 1.14.13.- | - | -
rxn10336_c0: stearoyl-cardiolipin synthase | 2 Phosphatidylglycerol dioctadecanoyl -> Glycerol + Stearoylcardiolipin (B. subtilis) | cytosol | - | - | -
rxn13139_c0: Nucleoside triphosphatase | 3 Phosphate + 3 H+ + Guanosine -> 3 H2O + GTP | cytosol | - | - | -
rxn02267_c0: 2-methyl-branched-chain-acyl-CoA:NAD+ 2-oxidoreductase | NADH + H+ + Tiglyl-CoA -> NAD + 2-Methylbutyryl-CoA | cytosol | 1.3.1.52 | - | -
rxn05358_c0: 2-methylbutanoyl-CoA:[acyl-carrier-protein] transferase | 2-Methylbutyryl-CoA + ACP -> CoA + H+ + 2-methylbutyryl-ACP | cytosol | 2.3.1.0 | - | -
rxn05359_c0: 4-methyl-3-oxo-hexanoyl-ACP:malonyl-[acyl-carrier-protein] C-acyltransferase (decarboxylating) | Malonyl-acyl-carrierprotein- + 2-methylbutyryl-ACP -> CO2 + ACP + 4-methyl-3-oxo-hexanoyl-ACP | cytosol | 2.3.1.0 | - | -
rxn05383_c0: 3-methylbutanoyl-CoA:[acyl-carrier-protein] transferase | Isovaleryl-CoA + ACP -> CoA + H+ + isovaleryl-ACP | cytosol | 2.3.1.0 | - | -
rxn05384_c0: 3-methylbutanoyl-ACP:malonyl-[acyl-carrier-protein] C-acyltransferase (decarboxylating) | Malonyl-acyl-carrierprotein- + isovaleryl-ACP -> CO2 + ACP + 5-methyl-3-oxo-hexanoyl-ACP | cytosol | 2.3.1.0 | - | -
rxn05385_c0: 5-methyl-3-oxo-hexanoyl-ACP:NADP+ oxidoreductase | NADPH + H+ + 5-methyl-3-oxo-hexanoyl-ACP <-> NADP + 5-methyl-3-hydroxy-hexanoyl-ACP | cytosol | 1.1.1.0 | DKAM_RS05280 and DKAM_RS06840 | -
rxn05386_c0: 5-methyl-3-hydroxy-hexanoyl-ACP hydro-lyase | 5-methyl-3-hydroxy-hexanoyl-ACP -> H2O + 5-methyl-trans-hex-2-enoyl-ACP | cytosol | 4.2.1.0 | - | -
rxn05387_c0: 5-methyl-trans-hex-2-enoyl-ACP:NADP+ oxidoreductase (A-specific) | NADPH + H+ + 5-methyl-trans-hex-2-enoyl-ACP -> NADP + 5-methyl-hexanoyl-ACP | cytosol | 1.3.1.0 | - | -
rxn05388_c0: 5-methyl-hexanoyl-ACP:malonyl-[acyl-carrier-protein] C-acyltransferase (decarboxylating) | Malonyl-acyl-carrierprotein- + 5-methyl-hexanoyl-ACP -> CO2 + ACP + 7-methyl-3-oxo-octanoyl-ACP | cytosol | 2.3.1.0 | - | -
rxn05389_c0: 7-methyl-3-oxo-octanoyl-ACP:NADP+ oxidoreductase | NADPH + H+ + 7-methyl-3-oxo-octanoyl-ACP <-> NADP + 7-methyl-3-hydroxy-octanoyl-ACP | cytosol | 1.1.1.0 | DKAM_RS05280 and DKAM_RS06840 | -
rxn05390_c0: 7-methyl-3-hydroxy-octanoyl-ACP hydro-lyase | 7-methyl-3-hydroxy-octanoyl-ACP -> H2O + 7-methyl-trans-oct-2-enoyl-ACP | cytosol | 4.2.1.0 | - | -
rxn05440_c0: 7-methyl-trans-oct-2-enoyl-ACP:NAD+ oxidoreductase (A-specific) | NADH + H+ + 7-methyl-trans-oct-2-enoyl-ACP -> NAD + 7-methyl-octanoyl-ACP | cytosol | 1.3.1.0 | - | -
rxn05392_c0: 7-methyl-octanoyl-ACP:malonyl-[acyl-carrier-protein] C-acyltransferase (decarboxylating) | Malonyl-acyl-carrierprotein- + 7-methyl-octanoyl-ACP -> CO2 + ACP + 9-methyl-3-oxo-decanoyl-ACP | cytosol | 2.3.1.0 | - | -
rxn05393_c0: 9-methyl-3-oxo-decanoyl-ACP:NADP+ oxidoreductase | NADPH + H+ + 9-methyl-3-oxo-decanoyl-ACP <-> NADP + 9-methyl-3-hydroxy-decanoyl-ACP | cytosol | 1.1.1.0 | DKAM_RS05280 and DKAM_RS06840 | -
rxn05394_c0: 9-methyl-3-hydroxy-decanoyl-ACP hydro-lyase | 9-methyl-3-hydroxy-decanoyl-ACP -> H2O + 9-methyl-trans-dec-2-enoyl-ACP | cytosol | 4.2.1.0 | - | -
rxn05441_c0: 9-methyl-trans-dec-2-enoyl-ACP:NAD+ oxidoreductase (A-specific) | NADH + H+ + 9-methyl-trans-dec-2-enoyl-ACP -> NAD + 9-methyl-decanoyl-ACP | cytosol | 1.3.1.0 | - | -
rxn05396_c0: 9-methyl-decanoyl-ACP:malonyl-[acyl-carrier-protein] C-acyltransferase (decarboxylating) | Malonyl-acyl-carrierprotein- + 9-methyl-decanoyl-ACP -> CO2 + ACP + 11-methyl-3-oxo-dodecanoyl-ACP | cytosol | 2.3.1.0 | - | -
rxn05397_c0: 11-methyl-3-oxo-dodecanoyl-ACP:NADP+ oxidoreductase | NADPH + H+ + 11-methyl-3-oxo-dodecanoyl-ACP <-> NADP + 11-methyl-3-hydroxy-dodecanoyl-ACP | cytosol | 1.1.1.0 | DKAM_RS05280 and DKAM_RS06840 | -
rxn05398_c0: 11-methyl-3-hydroxy-dodecanoyl-ACP hydro-lyase | 11-methyl-3-hydroxy-dodecanoyl-ACP -> H2O + 11-methyl-trans-dodec-2-enoyl-ACP | cytosol | 4.2.1.0 | - | -
rxn05442_c0: 11-methyl-trans-dodec-2-enoyl-ACP:NAD+ oxidoreductase (A-specific) | NADH + H+ + 11-methyl-trans-dodec-2-enoyl-ACP -> NAD + 11-methyl-dodecanoyl-ACP | cytosol | 1.3.1.0 | - | -
rxn05400_c0: 11-methyl-dodecanoyl-ACP:malonyl-[acyl-carrier-protein] C-acyltransferase (decarboxylating) | Malonyl-acyl-carrierprotein- + 11-methyl-dodecanoyl-ACP -> CO2 + ACP + 13-methyl-3-oxo-tetra-decanoyl-ACP | cytosol | 2.3.1.0 | - | -
rxn05401_c0: 13-methyl-3-oxo-tetra-decanoyl-ACP:NADP+ oxidoreductase | NADPH + H+ + 13-methyl-3-oxo-tetra-decanoyl-ACP <-> NADP + 13-methyl-3-hydroxy-tetra-decanoyl-ACP | cytosol | 1.1.1.0 | DKAM_RS05280 and DKAM_RS06840 | -
rxn05402_c0: 13-methyl-3-hydroxy-tetra-decanoyl-ACP hydro-lyase | 13-methyl-3-hydroxy-tetra-decanoyl-ACP -> H2O + 13-methyl-trans-tetra-dec-2-enoyl-ACP | cytosol | 4.2.1.0 | - | -
rxn05443_c0: 13-methyl-trans-tetra-dec-2-enoyl-ACP:NAD+ oxidoreductase (A-specific) | NADH + H+ + 13-methyl-trans-tetra-dec-2-enoyl-ACP -> NAD + 13-methyl-tetra-decanoyl-ACP | cytosol | 1.3.1.0 | - | -
rxn05404_c0: 13-methyl-tetra-decanoyl-ACP:malonyl-[acyl-carrier-protein] C-acyltransferase (decarboxylating) | Malonyl-acyl-carrierprotein- + 13-methyl-tetra-decanoyl-ACP -> CO2 + ACP + 15-methyl-3-oxo-hexa-decanoyl-ACP | cytosol | 2.3.1.0 | - | -
rxn05405_c0: 15-methyl-3-oxo-hexa-decanoyl-ACP:NADP+ oxidoreductase | NADPH + H+ + 15-methyl-3-oxo-hexa-decanoyl-ACP <-> NADP + 15-methyl-3-hydroxy-hexa-decanoyl-ACP | cytosol | 1.1.1.0 | DKAM_RS05280 and DKAM_RS06840 | -
rxn05406_c0: 15-methyl-3-hydroxy-hexa-decanoyl-ACP hydro-lyase | 15-methyl-3-hydroxy-hexa-decanoyl-ACP -> H2O + 15-methyl-trans-hexa-dec-2-enoyl-ACP | cytosol | 4.2.1.0 | - | -
rxn05407_c0: 15-methyl-trans-hexa-dec-2-enoyl-ACP:NADP+ oxidoreductase (A-specific) | NADPH + H+ + 15-methyl-trans-hexa-dec-2-enoyl-ACP -> NADP + 15-methyl-hexa-decanoyl-ACP | cytosol | 1.3.1.0 | - | -
rxn05454_c0: 15-methyl-hexa-decanoyl-ACP:[acyl-carrier-protein] transferase | CoA + 2 H+ + 15-methyl-hexa-decanoyl-ACP -> fa11coa + ACP | cytosol | 2.3.1.0 | - | -
rxn10214_c0: isoheptadecanoyl-1-acylglycerol-3-phosphate O-acyltransferase | fa11coa + 1-isoheptadecanoyl-sn-glycerol 3-phosphate -> CoA + H+ + 1,2-diisoheptadecanoyl-sn-glycerol 3-phosphate | cytosol | 2.3.1.51 | - | -
rxn10253_c0: isoheptadecanoyl-Diacylglycerol kinase | ADP + 1,2-diisoheptadecanoyl-sn-glycerol 3-phosphate -> ATP + 1,2-Diisoheptadecanoyl-sn-glycerol | cytosol | 2.7.1.107 | - | -
rxn10283_c0: isoheptadecanoyl-UDP-glucosyltransferase (monoglucosyl) | UDP-glucose + 1,2-Diisoheptadecanoyl-sn-glycerol -> UDP + Monoglucosyl-1,2 diisoheptadecanoylglycerol | cytosol | - | - | -
rxn10274_c0: isoheptadecanoyl-UDP-glucosyltransferase (diglucosyl) | UDP-glucose + Monoglucosyl-1,2 diisoheptadecanoylglycerol -> UDP + Diglucosyl-1,2 diisoheptadecanoylglycerol | cytosol | - | - | -
rxn10292_c0: isoheptadecanoyl-lipoteichoic acid synthesis (n=24), linked, unsubstituted | 24 CDPglycerol + Diglucosyl-1,2 diisoheptadecanoylglycerol -> 24 CMP + 24 H+ + Isoheptadecanoyllipoteichoic acid (n=24), linked, unsubstituted | cytosol | 2.7.8.12 | - | -
rxn10310_c0: isoheptadecanoyl-lipoteichoic acid synthesis (n=24), linked, N-acetylglucosamine substituted | 24 UDP-N-acetylglucosamine + Isoheptadecanoyllipoteichoic acid (n=24), linked, unsubstituted -> 24 UDP + Isoheptadecanoyllipoteichoic acid (n=24), linked, N-acetyl-D-glucosamine | cytosol | 2.7.8.- | - | -
rxn10301_c0: isoheptadecanoyl-lipoteichoic acid synthesis (n=24), linked, glucose substituted | 24 UDP-glucose + Isoheptadecanoyllipoteichoic acid (n=24), linked, unsubstituted -> 24 UDP + Isoheptadecanoyllipoteichoic acid (n=24), linked, glucose substituted | cytosol | 2.4.1.52 | - | -
rxn10220_c0: isoheptadecanoyl-phosphatidate cytidylyltransferase | CTP + 1,2-diisoheptadecanoyl-sn-glycerol 3-phosphate -> PPi + H+ + CDP-1,2-diisoheptadecanoylglycerol | cytosol | 2.7.7.41 | - | -
rxn10259_c0: isoheptadecanoyl-CDPdiacylglycerol:sn-glycerol-3-phosphate 3-phosphatidyltransferase | Glycerol-3-phosphate + CDP-1,2-diisoheptadecanoylglycerol <-> CMP + Diisoheptadecanoylphosphatidylglycerophosphate | cytosol | 2.7.8.5 | pgsA | -
rxn10265_c0: isoheptadecanoyl-Phosphatidylglycerophosphate phosphohydrolase | H2O + Diisoheptadecanoylphosphatidylglycerophosphate -> Phosphate + H+ + Diisoheptadecanoylphosphatidylglycerol | cytosol | 3.1.3.27 | - | -
rxn10337_c0: isoheptadecanoyl-cardiolipin synthase | 2 Diisoheptadecanoylphosphatidylglycerol -> Glycerol + Isoheptadecanoylcardiolipin (B. subtilis) | cytosol | - | - | -
rxn10226_c0: isoheptadecanoyl-CDPdiacylglycerol-serine O-phosphatidyltransferase | L-Serine + CDP-1,2-diisoheptadecanoylglycerol -> CMP + 2 H+ + Diisoheptadecanoylphosphatidylserine | cytosol | 2.7.8.8 | - | -
rxn10232_c0: isoheptadecanoyl-phosphatidylserine decarboxylase | 2 H+ + Diisoheptadecanoylphosphatidylserine -> CO2 + Diisoheptadecanoylphosphatidylethanolamine | cytosol | 4.1.1.65 | - | -
rxn10205_c0: isoheptadecanoyl-glycerol-3-phosphate O-acyltransferase | Glycerol-3-phosphate + fa11coa -> CoA + 1-isoheptadecanoyl-sn-glycerol 3-phosphate | cytosol | 2.3.1.15 | - | -
rxn05360_c0: 4-methyl-3-oxo-hexanoyl-ACP:NADP+ oxidoreductase | NADPH + H+ + 4-methyl-3-oxo-hexanoyl-ACP <-> NADP + 4-methyl-3-hydroxy-hexanoyl-ACP | cytosol | 1.1.1.0 | DKAM_RS05280 and DKAM_RS06840 | -
rxn05361_c0: 4-methyl-3-hydroxy-hexanoyl-ACP hydro-lyase | 4-methyl-3-hydroxy-hexanoyl-ACP -> H2O + 4-methyl-trans-hex-2-enoyl-ACP | cytosol | 4.2.1.0 | - | -
rxn05362_c0: 4-methyl-trans-hex-2-enoyl-ACP:NADP+ oxidoreductase (A-specific) | NADPH + H+ + 4-methyl-trans-hex-2-enoyl-ACP -> NADP + 4-methyl-hexanoyl-ACP | cytosol | 1.3.1.0 | - | -
rxn05363_c0: 4-methyl-hexanoyl-ACP:malonyl-[acyl-carrier-protein] C-acyltransferase (decarboxylating) | Malonyl-acyl-carrierprotein- + 4-methyl-hexanoyl-ACP -> CO2 + ACP + 6-methyl-3-oxo-octanoyl-ACP | cytosol | 2.3.1.0 | - | -
rxn05364_c0: 6-methyl-3-oxo-octanoyl-ACP:NADP+ oxidoreductase | NADPH + H+ + 6-methyl-3-oxo-octanoyl-ACP <-> NADP + 6-methyl-3-hydroxy-octanoyl-ACP | cytosol | 1.1.1.0 | DKAM_RS05280 and DKAM_RS06840 | -
rxn05365_c0: 6-methyl-3-hydroxy-octanoyl-ACP hydro-lyase | 6-methyl-3-hydroxy-octanoyl-ACP -> H2O + 6-methyl-trans-oct-2-enoyl-ACP | cytosol | 4.2.1.0 | - | -
rxn05434_c0: 6-methyl-trans-oct-2-enoyl-ACP:NAD+ oxidoreductase (A-specific) | NADH + H+ + 6-methyl-trans-oct-2-enoyl-ACP -> NAD + 6-methyl-octanoyl-ACP | cytosol | 1.3.1.0 | - | -
rxn05367_c0: 6-methyl-octanoyl-ACP:malonyl-[acyl-carrier-protein] C-acyltransferase (decarboxylating) | Malonyl-acyl-carrierprotein- + 6-methyl-octanoyl-ACP -> CO2 + ACP + 8-methyl-3-oxo-decanoyl-ACP | cytosol | 2.3.1.0 | - | -
rxn05368_c0: 8-methyl-3-oxo-decanoyl-ACP:NADP+ oxidoreductase | NADPH + H+ + 8-methyl-3-oxo-decanoyl-ACP <-> NADP + 8-methyl-3-hydroxy-decanoyl-ACP | cytosol | 1.1.1.0 | DKAM_RS05280 and DKAM_RS06840 | -
rxn05369_c0: 8-methyl-3-hydroxy-decanoyl-ACP hydro-lyase | 8-methyl-3-hydroxy-decanoyl-ACP -> H2O + 8-methyl-trans-dec-2-enoyl-ACP | cytosol | 4.2.1.0 | - | -
rxn05435_c0: 8-methyl-trans-dec-2-enoyl-ACP:NAD+ oxidoreductase (A-specific) | NADH + H+ + 8-methyl-trans-dec-2-enoyl-ACP -> NAD + 8-methyl-decanoyl-ACP | cytosol | 1.3.1.0 | - | -
rxn05371_c0: 8-methyl-decanoyl-ACP:malonyl-[acyl-carrier-protein] C-acyltransferase (decarboxylating) | Malonyl-acyl-carrierprotein- + 8-methyl-decanoyl-ACP -> CO2 + ACP + 10-methyl-3-oxo-dodecanoyl-ACP | cytosol | 2.3.1.0 | - | -
rxn05372_c0: 10-methyl-3-oxo-dodecanoyl-ACP:NADP+ oxidoreductase | NADPH + H+ + 10-methyl-3-oxo-dodecanoyl-ACP <-> NADP + 10-methyl-3-hydroxy-dodecanoyl-ACP | cytosol | 1.1.1.0 | DKAM_RS05280 and DKAM_RS06840 | -
rxn05373_c0: 10-methyl-3-hydroxy-dodecanoyl-ACP hydro-lyase | 10-methyl-3-hydroxy-dodecanoyl-ACP -> H2O + 10-methyl-trans-dodec-2-enoyl-ACP | cytosol | 4.2.1.0 | - | -
rxn05374_c0: 10-methyl-trans-dodec-2-enoyl-ACP:NADP+ oxidoreductase (A-specific) | NADPH + H+ + 10-methyl-trans-dodec-2-enoyl-ACP -> NADP + 10-methyl-dodecanoyl-ACP | cytosol | 1.3.1.0 | - | -
rxn05375_c0: 10-methyl-dodecanoyl-ACP:malonyl-[acyl-carrier-protein] C-acyltransferase (decarboxylating) | Malonyl-acyl-carrierprotein- + 10-methyl-dodecanoyl-ACP -> CO2 + ACP + 12-methyl-3-oxo-tetra-decanoyl-ACP | cytosol | 2.3.1.0 | - | -
rxn05376_c0: 12-methyl-3-oxo-tetra-decanoyl-ACP:NADP+ oxidoreductase | NADPH + H+ + 12-methyl-3-oxo-tetra-decanoyl-ACP <-> NADP + 12-methyl-3-hydroxy-tetra-decanoyl-ACP | cytosol | 1.1.1.0 | DKAM_RS05280 and DKAM_RS06840 | -
rxn05377_c0: 12-methyl-3-hydroxy-tetra-decanoyl-ACP hydro-lyase | 12-methyl-3-hydroxy-tetra-decanoyl-ACP -> H2O + 12-methyl-trans-tetra-dec-2-enoyl-ACP | cytosol | 4.2.1.0 | - | -
rxn05437_c0: 12-methyl-trans-tetra-dec-2-enoyl-ACP:NAD+ oxidoreductase (A-specific) | NADH + H+ + 12-methyl-trans-tetra-dec-2-enoyl-ACP -> NAD + 12-methyl-tetra-decanoyl-ACP | cytosol | 1.3.1.0 | - | -
rxn05379_c0: 12-methyl-tetra-decanoyl-ACP:malonyl-[acyl-carrier-protein] C-acyltransferase (decarboxylating) | Malonyl-acyl-carrierprotein- + 12-methyl-tetra-decanoyl-ACP -> CO2 + ACP + 14-methyl-3-oxo-hexa-decanoyl-ACP | cytosol | 2.3.1.0 | - | -
rxn05380_c0: 14-methyl-3-oxo-hexa-decanoyl-ACP:NADP+ oxidoreductase | NADPH + H+ + 14-methyl-3-oxo-hexa-decanoyl-ACP <-> NADP + 14-methyl-3-hydroxy-hexa-decanoyl-ACP | cytosol | 1.1.1.0 | DKAM_RS05280 and DKAM_RS06840 | -
rxn05381_c0: 14-methyl-3-hydroxy-hexa-decanoyl-ACP hydro-lyase | 14-methyl-3-hydroxy-hexa-decanoyl-ACP -> H2O + 14-methyl-trans-hexa-dec-2-enoyl-ACP | cytosol | 4.2.1.0 | - | -
rxn05382_c0: 14-methyl-trans-hexa-dec-2-enoyl-ACP:NADP+ oxidoreductase (A-specific) | NADPH + H+ + 14-methyl-trans-hexa-dec-2-enoyl-ACP -> NADP + 14-methyl-hexa-decanoyl-ACP | cytosol | 1.3.1.0 | - | -
rxn05452_c0: 14-methyl-hexa-decanoyl-ACP:[acyl-carrier-protein] transferase | CoA + 2 H+ + 14-methyl-hexa-decanoyl-ACP -> fa12coa + ACP | cytosol | 2.3.1.0 | - | -
rxn10206_c0: anteisoheptadecanoyl-glycerol-3-phosphate O-acyltransferase | Glycerol-3-phosphate + fa12coa -> CoA + 1-anteisoheptadecanoyl-sn-glycerol 3-phosphate | cytosol | 2.3.1.15 | - | -
rxn10215_c0: anteisoheptadecanoyl-1-acylglycerol-3-phosphate O-acyltransferase | fa12coa + 1-anteisoheptadecanoyl-sn-glycerol 3-phosphate -> CoA + H+ + 1,2-dianteisoheptadecanoyl-sn-glycerol 3-phosphate | cytosol | 2.3.1.51 | - | -
rxn10221_c0: anteisoheptadecanoyl-phosphatidate cytidylyltransferase | CTP + 1,2-dianteisoheptadecanoyl-sn-glycerol 3-phosphate -> PPi + H+ + CDP-1,2-dianteisoheptadecanoylglycerol | cytosol | 2.7.7.41 | - | -
rxn10260_c0: anteisoheptadecanoyl-CDPdiacylglycerol:sn-glycerol-3-phosphate 3-phosphatidyltransferase | Glycerol-3-phosphate + CDP-1,2-dianteisoheptadecanoylglycerol <-> CMP + Dianteisoheptadecanoylphosphatidylglycerophosphate | cytosol | 2.7.8.5 | pgsA | -
rxn10266_c0: anteisoheptadecanoyl-Phosphatidylglycerophosphate phosphohydrolase | H2O + Dianteisoheptadecanoylphosphatidylglycerophosphate -> Phosphate + H+ + Dianteisoheptadecanoylphosphatidylglycerol | cytosol | 3.1.3.27 | - | -
rxn10338_c0: anteisoheptadecanoyl-cardiolipin synthase | 2 Dianteisoheptadecanoylphosphatidylglycerol -> Glycerol + Anteisoheptadecanoylcardiolipin (B. subtilis) | cytosol | - | - | -
rxn10227_c0: anteisoheptadecanoyl-CDPdiacylglycerol-serine O-phosphatidyltransferase | L-Serine + CDP-1,2-dianteisoheptadecanoylglycerol -> CMP + 2 H+ + Dianteisoheptadecanoylphosphatidylserine | cytosol | 2.7.8.8 | - | -
rxn10233_c0: anteisoheptadecanoyl-phosphatidylserine decarboxylase | 2 H+ + Dianteisoheptadecanoylphosphatidylserine -> CO2 + Dianteisoheptadecanoylphosphatidylethanolamine | cytosol | 4.1.1.65 | - | -
rxn10254_c0: anteisoheptadecanoyl-Diacylglycerol kinase | ADP + 1,2-dianteisoheptadecanoyl-sn-glycerol 3-phosphate -> ATP + 1,2-Dianteisoheptadecanoyl-sn-glycerol | cytosol | 2.7.1.107 | - | -
rxn10284_c0: anteisoheptadecanoyl-UDP-glucosyltransferase (monoglucosyl) | UDP-glucose + 1,2-Dianteisoheptadecanoyl-sn-glycerol -> UDP + Monoglucosyl-1,2 dianteisoheptadecanoylglycerol | cytosol | - | - | -
rxn10275_c0: anteisoheptadecanoyl-UDP-glucosyltransferase (diglucosyl) | UDP-glucose + Monoglucosyl-1,2 dianteisoheptadecanoylglycerol -> UDP + Diglucosyl-1,2 dianteisoheptadecanoylglycerol | cytosol | - | - | -
rxn10293_c0: anteisoheptadecanoyl-lipoteichoic acid synthesis (n=24), linked, unsubstituted | 24 CDPglycerol + Diglucosyl-1,2 dianteisoheptadecanoylglycerol -> 24 CMP + 24 H+ + Anteisoheptadecanoyllipoteichoic acid (n=24), linked, unsubstituted | cytosol | 2.7.8.12 | - | -
rxn10311_c0: anteisoheptadecanoyl-lipoteichoic acid synthesis (n=24), linked, N-acetylglucosamine substituted | 24 UDP-N-acetylglucosamine + Anteisoheptadecanoyllipoteichoic acid (n=24), linked, unsubstituted -> 24 UDP + Anteisoheptadecanoyllipoteichoic acid (n=24), linked, N-acetyl-D-glucosamine | cytosol | 2.7.8.- | - | -
rxn10302_c0: anteisoheptadecanoyl-lipoteichoic acid synthesis (n=24), linked, glucose substituted | 24 UDP-glucose + Anteisoheptadecanoyllipoteichoic acid (n=24), linked, unsubstituted -> 24 UDP + Anteisoheptadecanoyllipoteichoic acid (n=24), linked, glucose substituted | cytosol | 2.4.1.52 | - | -
rxn14184_c0: nitrite oxidase | 2 Nitrate -> O2 + 2 Nitrite | cytosol | - | - | -
rxn10282_c0: stearoyl-UDP-glucosyltransferase (monoglucosyl) | UDP-glucose + 1,2-Diacyl-sn-glycerol dioctadecanoyl -> UDP + Monoglucosyl-1,2 distearoylglycerol | cytosol | - | - | -
rxn10273_c0: stearoyl-UDP-glucosyltransferase (diglucosyl) | UDP-glucose + Monoglucosyl-1,2 distearoylglycerol -> UDP + Diglucosyl-1,2 distearoylglycerol | cytosol | - | - | -
rxn10291_c0: stearoyl-lipoteichoic acid synthesis (n=24), linked, unsubstituted | 24 CDPglycerol + Diglucosyl-1,2 distearoylglycerol -> 24 CMP + 24 H+ + Stearoyllipoteichoic acid (n=24), linked, unsubstituted | cytosol | 2.7.8.12 | - | -
rxn10300_c0: stearoyl-lipoteichoic acid synthesis (n=24), linked, glucose substituted | 24 UDP-glucose + Stearoyllipoteichoic acid (n=24), linked, unsubstituted -> 24 UDP + Stearoyllipoteichoic acid (n=24), linked, glucose substituted | cytosol | 2.4.1.52 | - | -
rxn10309_c0: stearoyl-lipoteichoic acid synthesis (n=24), linked, N-acetylglucosamine substituted | 24 UDP-N-acetylglucosamine + Stearoyllipoteichoic acid (n=24), linked, unsubstituted -> 24 UDP + Stearoyllipoteichoic acid (n=24), linked, N-acetyl-D-glucosamine | cytosol | 2.7.8.- | - | -
rxn11937_c0: Nitrogen:(NAD) oxidoreductase (N2O-forming) | H2O + NAD + N2 -> NADH + H+ + Nitrous oxide | cytosol | 1.7.99.6 | - | -
rxn12008_c0: rxn12008 | Isopentenyldiphosphate + all-trans-Heptaprenyl diphosphate -> PPi + H+ + Farnesylfarnesylgeraniol | cytosol | 2.5.1.- | - | -
rxn00419_c0: L-serine:NAD+ oxidoreductase (deaminating) | NADH + NH3 + H+ + Hydroxypyruvate -> H2O + NAD + L-Serine | cytosol | 1.4.1.7 | - | -
rxn10197_c0: TECA4S | H2O + 30 UDP-glucose + 30 UDP-N-acetyl-D-galactosamine -> 30 UDP + 30 H+ + 30 UMP + tcam | cytosol | - | - | -
rxn00399_c0: L-Arginine,NADPH:oxygen oxidoreductase (nitric-oxide-forming) | 2 H2O + NADP + H+ + 2 Citrulline + 2 NO -> NADPH + 3 O2 + 2 L-Arginine | cytosol | 1.14.13.39 | - | -